One subsystem of GCA_001025215.1 (dienerlab/2026_strain_course), a genome-scale metabolic model of an organism or community that the file does not name: 40 reactions and 6 genes.

1. Butyryl-[acyl-carrier protein]:malonyl-CoA C-acyltransferase(decarboxylating, oxoacyl- and enoyl-reducing), EC 2.3.1.85, 2.3.1.86
   H+ + NADH + But-2-enoyl-[acyl-carrier protein] → NAD + Butyryl-ACP  (cytosol)
   Genes: AP012330_1_1550 or AP012330_1_258 or AP012330_1_813 or AP012330_1_875 or AP012330_1_995

2. butyryl-[acyl-carrier protein]:malonyl-[acyl-carrier-protein] C-acyltransferase (decarboxylating), EC 2.3.1.85, 2.3.1.86
   H+ + Butyryl-ACP + Malonyl-acyl-carrierprotein- → CO2 + 3-Oxohexanoyl-[acp] + ACP  (cytosol)
   Genes: AP012330_1_1550 or AP012330_1_813 or AP012330_1_875 or AP012330_1_995

3. (3R)-3-Hydroxyhexanoyl-[acyl-carrier-protein]:NADP+ oxidoreductase, EC 2.3.1.85, 2.3.1.86
   NADP + D-3-Hydroxyhexanoyl-[acp] ⇌ H+ + NADPH + 3-Oxohexanoyl-[acp]  (cytosol)
   Genes: AP012330_1_1550 or AP012330_1_258 or AP012330_1_813 or AP012330_1_875 or AP012330_1_995

4. acetyl-CoA:[acyl-carrier-protein] S-acetyltransferase, EC 2.3.1.85, 2.3.1.86
   Acetyl-CoA + ACP ⇌ CoA + Acetyl-ACP  (cytosol)
   Genes: AP012330_1_1550 or AP012330_1_813 or AP012330_1_875 or AP012330_1_995

5. Acyl-[acyl-carrier-protein]:malonyl-[acyl-carrier-protein] C-acyltransferase (decarboxylating), EC 2.3.1.85, 2.3.1.86
   H+ + Malonyl-acyl-carrierprotein- + Acetyl-ACP → CO2 + Acetoacetyl-ACP + ACP  (cytosol)
   Genes: AP012330_1_1550 or AP012330_1_813 or AP012330_1_875 or AP012330_1_995

6. (3R)-3-Hydroxybutanoyl-[acyl-carrier protein]:NADP+ oxidoreductase, EC 2.3.1.85, 2.3.1.86
   NADP + (R)-3-Hydroxybutanoyl-[acyl-carrier protein] ⇌ H+ + NADPH + Acetoacetyl-ACP  (cytosol)
   Genes: AP012330_1_1550 or AP012330_1_258 or AP012330_1_813 or AP012330_1_875 or AP012330_1_995

7. Malonyl-CoA:[acyl-carrier-protein] S-malonyltransferase, EC 2.3.1.85, 2.3.1.86
   Malonyl-CoA + ACP → CoA + Malonyl-acyl-carrierprotein-  (cytosol)
   Genes: AP012330_1_1550 or AP012330_1_258 or AP012330_1_813 or AP012330_1_875 or AP012330_1_995

8. Octanoyl-[acyl-carrier protein]:malonyl-[acyl-carrier-protein] C-acyltransferase (decarboxylating), EC 2.3.1.85, 2.3.1.86
   H+ + Octanoyl-ACP + Malonyl-acyl-carrierprotein- → CO2 + 3-oxodecanoyl-acp + ACP  (cytosol)
   Genes: AP012330_1_1550 or AP012330_1_813 or AP012330_1_875 or AP012330_1_995

9. (3R)-3-Hydroxydecanoyl-[acyl-carrier-protein]:NADP+ oxidoreductase, EC 2.3.1.85, 2.3.1.86
   H+ + NADPH + 3-oxodecanoyl-acp → NADP + (R)-3-Hydroxydecanoyl-[acyl-carrier protein]  (cytosol)
   Genes: AP012330_1_1550 or AP012330_1_258 or AP012330_1_813 or AP012330_1_875 or AP012330_1_995

10. (3R)-3-Hydroxybutanoyl-[acyl-carrier-protein] hydro-lyase, EC 2.3.1.85, 2.3.1.86
   (R)-3-Hydroxydecanoyl-[acyl-carrier protein] ⇌ H2O + (2E)-Decenoyl-[acp]  (cytosol)
   Genes: AP012330_1_1550 or AP012330_1_258 or AP012330_1_813 or AP012330_1_875 or AP012330_1_995

11. Decanoyl-[acyl-carrier protein]:malonyl-CoA C-acyltransferase(decarboxylating, oxoacyl- and enoyl-reducing), EC 2.3.1.85, 2.3.1.86
   H+ + NADH + (2E)-Decenoyl-[acp] → NAD + Decanoyl-ACP  (cytosol)
   Genes: AP012330_1_1550 or AP012330_1_258 or AP012330_1_813 or AP012330_1_875 or AP012330_1_995

12. Decanoyl-[acyl-carrier protein]:malonyl-[acyl-carrier-protein] C-acyltransferase (decarboxylating), EC 2.3.1.85, 2.3.1.86
   H+ + Decanoyl-ACP + Malonyl-acyl-carrierprotein- → CO2 + 3-oxododecanoyl-acp + ACP  (cytosol)
   Genes: AP012330_1_1550 or AP012330_1_813 or AP012330_1_875 or AP012330_1_995

13. (3R)-3-Hydroxydodecanoyl-[acyl-carrier-protein]:NADP+ oxidoreductase, EC 2.3.1.85, 2.3.1.86
   NADP + D-3-Hydroxydodecanoyl-[acp] ⇌ H+ + NADPH + 3-oxododecanoyl-acp  (cytosol)
   Genes: AP012330_1_1550 or AP012330_1_258 or AP012330_1_813 or AP012330_1_875 or AP012330_1_995

14. fatty-acyl-ACP hydrolase, EC 3.1.2.14
   H2O + Decanoyl-ACP → H+ + ACP + Decanoate  (cytosol)

15. Decanoyl-[acyl-carrier protein]:malonyl-CoA C-acyltransferase(decarboxylating, oxoacyl- and enoyl-reducing and thioester-hydrolysing), EC 2.3.1.85, 2.3.1.86
   H+ + NADPH + (2E)-Decenoyl-[acp] → NADP + Decanoyl-ACP  (cytosol)
   Genes: AP012330_1_1550 or AP012330_1_258 or AP012330_1_813 or AP012330_1_875 or AP012330_1_995

16. Tetradecanoyl-[acyl-carrier protein]:malonyl-[acyl-carrier-protein] C-acyltransferase (decarboxylating), EC 2.3.1.85, 2.3.1.86
   H+ + Myristoyl-ACP + Malonyl-acyl-carrierprotein- → CO2 + 3-oxohexadecanoyl-acp + ACP  (cytosol)
   Genes: AP012330_1_1550 or AP012330_1_813 or AP012330_1_875 or AP012330_1_995

17. (3R)-3-Hydroxypalmitoyl-[acyl-carrier-protein]:NADP+ oxidoreductase, EC 2.3.1.85, 2.3.1.86
   NADP + R-3-hydroxypalmitoyl-acyl-carrierprotein- ⇌ H+ + NADPH + 3-oxohexadecanoyl-acp  (cytosol)
   Genes: AP012330_1_1550 or AP012330_1_258 or AP012330_1_813 or AP012330_1_875 or AP012330_1_995

18. dodecanoyl-[acyl-carrier-protein]:malonyl-[acyl-carrier-protein] C-acyltransferase (decarboxylating), EC 2.3.1.85, 2.3.1.86
   H+ + Dodecanoyl-ACP + Malonyl-acyl-carrierprotein- → CO2 + 3-oxotetradecanoyl-acp + ACP  (cytosol)
   Genes: AP012330_1_1550 or AP012330_1_813 or AP012330_1_875 or AP012330_1_995

19. (3R)-3-Hydroxytetradecanoyl-[acyl-carrier-protein]:NADP+ oxidoreductase, EC 2.3.1.85, 2.3.1.86
   NADP + HMA ⇌ H+ + NADPH + 3-oxotetradecanoyl-acp  (cytosol)
   Genes: AP012330_1_1550 or AP012330_1_258 or AP012330_1_813 or AP012330_1_875 or AP012330_1_995

20. hexanoyl-[acyl-carrier protein]:malonyl-[acyl-carrier-protein] C-acyltransferase (decarboxylating), EC 2.3.1.85, 2.3.1.86
   H+ + Hexanoyl-ACP + Malonyl-acyl-carrierprotein- → CO2 + 3-oxooctanoyl-acp + ACP  (cytosol)
   Genes: AP012330_1_1550 or AP012330_1_813 or AP012330_1_875 or AP012330_1_995

21. (3R)-3-Hydroxyoctanoyl-[acyl-carrier-protein]:NADP+ oxidoreductase, EC 2.3.1.85, 2.3.1.86
   NADP + (R)-3-Hydroxyoctanoyl-[acyl-carrier protein] ⇌ H+ + NADPH + 3-oxooctanoyl-acp  (cytosol)
   Genes: AP012330_1_1550 or AP012330_1_258 or AP012330_1_813 or AP012330_1_875 or AP012330_1_995

22. Dodecanoyl-[acyl-carrier protein]:malonyl-CoA C-acyltransferase(decarboxylating, oxoacyl- and enoyl-reducing), EC 2.3.1.85, 2.3.1.86
   H+ + NADH + (2E)-Dodecenoyl-[acp] → NAD + Dodecanoyl-ACP  (cytosol)
   Genes: AP012330_1_1550 or AP012330_1_258 or AP012330_1_813 or AP012330_1_875 or AP012330_1_995

23. Dodecanoyl-[acyl-carrier-protein] hydrolase, EC 3.1.2.21
   H2O + Dodecanoyl-ACP → H+ + ACP + ddca  (cytosol)
   Genes: AP012330_1_1425

24. (3R)-3-Hydroxybutanoyl-[acyl-carrier-protein] hydro-lyase, EC 2.3.1.85, 2.3.1.86
   D-3-Hydroxyhexanoyl-[acp] ⇌ H2O + (2E)-Hexenoyl-[acp]  (cytosol)
   Genes: AP012330_1_1550 or AP012330_1_258 or AP012330_1_813 or AP012330_1_875 or AP012330_1_995

25. Hexanoyl-[acyl-carrier protein]:malonyl-CoA C-acyltransferase(decarboxylating, oxoacyl- and enoyl-reducing), EC 2.3.1.85, 2.3.1.86
   H+ + NADH + (2E)-Hexenoyl-[acp] → NAD + Hexanoyl-ACP  (cytosol)
   Genes: AP012330_1_1550 or AP012330_1_258 or AP012330_1_813 or AP012330_1_875 or AP012330_1_995

26. Hexanoyl-[acyl-carrier protein]:oxoacyl- and enoyl-reducing and thioester-hydrolysing), EC 2.3.1.85, 2.3.1.86
   H+ + NADPH + (2E)-Hexenoyl-[acp] → NADP + Hexanoyl-ACP  (cytosol)
   Genes: AP012330_1_1550 or AP012330_1_258 or AP012330_1_813 or AP012330_1_875 or AP012330_1_995

27. (3R)-3-Hydroxypalmitoyl-[acyl-carrier-protein] hydro-lyase, EC 2.3.1.85, 2.3.1.86
   R-3-hydroxypalmitoyl-acyl-carrierprotein- ⇌ H2O + (2E)-Hexadecenoyl-[acp]  (cytosol)
   Genes: AP012330_1_1550 or AP012330_1_258 or AP012330_1_813 or AP012330_1_875 or AP012330_1_995

28. Hexadecanoyl-[acyl-carrier protein]:malonyl-CoA C-acyltransferase(decarboxylating, oxoacyl- and enoyl-reducing), EC 2.3.1.85, 2.3.1.86
   H+ + NADH + (2E)-Hexadecenoyl-[acp] → NAD + hexadecanoyl-acp  (cytosol)
   Genes: AP012330_1_1550 or AP012330_1_258 or AP012330_1_813 or AP012330_1_875 or AP012330_1_995

29. Hexadecanoyl-[acyl-carrier protein:malonyl-CoA C-acyltransferase(decarboxylating, oxoacyl- and enoyl-reducing and thioester-hydrolysing), EC 2.3.1.85, 2.3.1.86
   H+ + NADPH + (2E)-Hexadecenoyl-[acp] → NADP + hexadecanoyl-acp  (cytosol)
   Genes: AP012330_1_1550 or AP012330_1_258 or AP012330_1_813 or AP012330_1_875 or AP012330_1_995

30. (3R)-3-Hydroxybutanoyl-[acyl-carrier-protein] hydro-lyase, EC 2.3.1.85, 2.3.1.86
   (R)-3-Hydroxyoctanoyl-[acyl-carrier protein] → H2O + (2E)-Octenoyl-[acp]  (cytosol)
   Genes: AP012330_1_1550 or AP012330_1_258 or AP012330_1_813 or AP012330_1_875 or AP012330_1_995

31. Octanoyl-[acyl-carrier protein]:malonyl-CoA C-acyltransferase(decarboxylating, oxoacyl- and enoyl-reducing), EC 2.3.1.85, 2.3.1.86
   H+ + NADH + (2E)-Octenoyl-[acp] → NAD + Octanoyl-ACP  (cytosol)
   Genes: AP012330_1_1550 or AP012330_1_258 or AP012330_1_813 or AP012330_1_875 or AP012330_1_995

32. fatty-acyl-ACP hydrolase, EC 3.1.2.14
   H2O + Octanoyl-ACP → H+ + ACP + octanoate  (cytosol)

33. Octanoyl-[acyl-carrier protein]:malonyl-CoA C-acyltransferase(decarboxylating, oxoacyl- and enoyl-reducing and thioester-hydrolysing), EC 2.3.1.85, 2.3.1.86
   H+ + NADPH + (2E)-Octenoyl-[acp] → NADP + Octanoyl-ACP  (cytosol)
   Genes: AP012330_1_1550 or AP012330_1_258 or AP012330_1_813 or AP012330_1_875 or AP012330_1_995

34. (3R)-3-Hydroxypalmitoyl-[acyl-carrier-protein] hydro-lyase, EC 2.3.1.85, 2.3.1.86
   HMA ⇌ H2O + (2E)-Tetradecenoyl-[acp]  (cytosol)
   Genes: AP012330_1_1550 or AP012330_1_258 or AP012330_1_813 or AP012330_1_875 or AP012330_1_995

35. Tetradecanoyl-[acyl-carrier protein]:malonyl-CoA C-acyltransferase(decarboxylating, oxoacyl- and enoyl-reducing), EC 2.3.1.85, 2.3.1.86
   H+ + NADH + (2E)-Tetradecenoyl-[acp] → NAD + Myristoyl-ACP  (cytosol)
   Genes: AP012330_1_1550 or AP012330_1_258 or AP012330_1_813 or AP012330_1_875 or AP012330_1_995

36. fatty-acyl-ACP hydrolase, EC 3.1.2.14
   H2O + Myristoyl-ACP → H+ + ACP + Myristic acid  (cytosol)

37. Tetradecanoyl-[acyl-carrier protein]:malonyl-CoA C-acyltransferase(decarboxylating, oxoacyl- and enoyl-reducing and thioester-hydrolysing), EC 2.3.1.85, 2.3.1.86
   H+ + NADPH + (2E)-Tetradecenoyl-[acp] → NADP + Myristoyl-ACP  (cytosol)
   Genes: AP012330_1_1550 or AP012330_1_258 or AP012330_1_813 or AP012330_1_875 or AP012330_1_995

38. Dodecanoyl-[acyl-carrier protein]: malonyl-CoA C-acyltransferase(decarboxylating, oxoacyl- and enoyl-reducing and thioester-hydrolysing), EC 2.3.1.85, 2.3.1.86
   H+ + NADPH + (2E)-Dodecenoyl-[acp] → NADP + Dodecanoyl-ACP  (cytosol)
   Genes: AP012330_1_1550 or AP012330_1_258 or AP012330_1_813 or AP012330_1_875 or AP012330_1_995

39. fatty-acyl-ACP hydrolase, EC 3.1.2.14
   H2O + Octadecanoyl-ACP → H+ + ACP + ocdca  (cytosol)

40. RXN-9548, EC 3.1.2.14
   H2O + Stearoyl-[acyl-carrier protein] → H+ + ACP + ocdca  (cytosol)

Subsystem: palmitate biosynthesis I (type I fatty acid synthase)